One subsystem of 2047.689 (emmamglass/PATHGENN), a genome-scale metabolic model of Rothia dentocariosa: 13 reactions and 13 genes.
The model file names no subsystems; reactions are grouped by the subsystem or pathway that their identifiers have in BiGG, VMH, KEGG or MetaCyc, so a group may be only a fragment of its pathway.
Identifiers like rdn:HMPREF0733_10717 are KEGG genes, often of other species, which seem to stand in for this genome's matching genes.

1. Gtp 8,9-Hydrolase, EC 3.5.4.16
   H2O + GTP -> Formamidopyrimidine nucleoside triphosphate + H+  (cytosol)
   Genes: rdn:HMPREF0733_10717 or tam:Theam_0231

2. Formamidopyrimidine Nucleoside Triphosphate Amidohydrolase, EC 3.5.4.16
   H2O + Formamidopyrimidine nucleoside triphosphate <-> Formate + 2,5-Diaminopyrimidine nucleoside triphosphate + H+  (cytosol)
   Genes: rdn:HMPREF0733_10717 or tam:Theam_0231

3. 2,5-Diaminopyrimidine Nucleoside Triphosphate Mutase, EC 3.5.4.16
   2,5-Diaminopyrimidine nucleoside triphosphate <-> 2,5-Diamino-6-(5'-triphosphoryl-3',4'-trihydroxy-2'-oxopentyl)- amino-4-oxopyrimidine  (cytosol)
   Genes: rdn:HMPREF0733_10717 or tam:Theam_0231

4. 2-Amino-4-Hydroxy-6-(Erythro-1,2,3-Trihydroxypropyl) Dihydropteridine Triphosphate Hydrolase, EC 3.5.4.16
   2,5-Diamino-6-(5'-triphosphoryl-3',4'-trihydroxy-2'-oxopentyl)- amino-4-oxopyrimidine -> 7,8-Dihydroneopterin 3'-triphosphate + H2O  (cytosol)
   Genes: rdn:HMPREF0733_10717 or tam:Theam_0231

5. Dihydroneopterin triphosphate pyrophosphatase, EC 3.6.1.-, 3.6.1.67
   H2O + 7,8-Dihydroneopterin 3'-triphosphate -> Dihydroneopterin phosphate + PPi + H+  (cytosol)
   Genes: nfv:FAH67_02860

6. Aminodeoxychorismate Synthase, EC 2.6.1.85
   L-Glutamine + Chorismate <-> ADC + L-Glutamate  (cytosol)
   Genes: rdn:HMPREF0733_10807 or arl:AFL94_13050 or rha:RHA1_ro06665 or rdn:HMPREF0733_10945

7. 7,8-dihydrofolate synthetase, EC 6.3.2.12, 6.3.2.17
   ATP + L-Glutamate + Dihydropteroate -> ADP + Phosphate + H+ + Dihydrofolate  (cytosol)
   Genes: rdn:HMPREF0733_12077

8. Aminodeoxychorismate Lyase, EC 4.1.3.38
   ADC -> ABEE + Pyruvate + H+  (cytosol)
   Genes: rdn:HMPREF0733_11319

9. (2-amino-4-hydroxy-7,8-dihydropteridin-6-yl)methyl-diphosphate:4-aminobenzoate 2-amino-4-hydroxydihydropteridine-6-methenyltransferase, EC 2.5.1.15
   2-Amino-4-hydroxy-6-hydroxymethyl-7-8-dihydropteridinediphosphate + ABEE -> Dihydropteroate + PPi  (cytosol)
   Genes: rdn:HMPREF0733_10714

10. 2-Amino-4-hydroxy-6-hydroxymethyl-7,8-dihydropteridine:4-, EC 2.5.1.15
   6-hydroxymethyl dihydropterin + ABEE <-> H2O + Dihydropteroate  (cytosol)
   Genes: rdn:HMPREF0733_10714

11. Dihydroneopterin Aldolase, EC 4.1.2.25
   Dihydroneopterin <-> Glycolaldehyde + 6-hydroxymethyl dihydropterin  (cytosol)
   Genes: rdn:HMPREF0733_10713

12. 2-amino-4-hydroxy-6-hydroxymethyldihydropteridine diphosphokinase, EC 2.7.6.3
   ATP + 6-hydroxymethyl dihydropterin <-> AMP + 2 H+ + 2-Amino-4-hydroxy-6-hydroxymethyl-7-8-dihydropteridinediphosphate  (cytosol)
   Genes: rdn:HMPREF0733_10712

13. Molybdenum Cofactor Biosynthesis Protein 1, EC 4.1.99.18
   H2O + GTP -> 8-amino-2,12,12-trihydroxy-4,4a,5a,6,9,10,11,11a,12,12a-decahydro-[1,3,2]dioxaphosphinino[4',5':5,6]pyrano[3,2-g]pteridine 2-oxide + PPi + H+  (cytosol)
   Genes: rdn:HMPREF0733_10332

Genes: rdn:HMPREF0733_10717, tam:Theam_0231, rdn:HMPREF0733_10807, arl:AFL94_13050, rha:RHA1_ro06665, rdn:HMPREF0733_10945, rdn:HMPREF0733_11319, rdn:HMPREF0733_10714, nfv:FAH67_02860, rdn:HMPREF0733_10712, rdn:HMPREF0733_10713, rdn:HMPREF0733_10332, rdn:HMPREF0733_12077

Subsystem: Folate biosynthesis